AGORA2 Vallitalea sp S15: Fatty acid synthesis
Organism: Vallitalea sp S15
93 reactions and 12 genes.

reaction | equation | compartment | EC | gene rule | PMID
2-methylpropionyl-ACPmalonyl-[acyl-carrier-protein] C-acyltransferase (decarboxylating) | 2-methylpropionyl-ACP,isobutyryl-ACP + H+ + Malonyl-[acyl-carrier protein] → 4-methyl-3-oxo-pentanoyl-ACP + acyl carrier protein + CO2 | cytosol | 2.3.1.41 | C1Y58_RS21655 and C1Y58_RS21680 | -
4-methyl-3-oxo-pentanoyl-ACPNADP+ oxidoreductase | 4-methyl-3-oxo-pentanoyl-ACP + H+ + NADPH ⇌ 4-methyl-3-hydroxy-pentanoyl-ACP + NADP+ | cytosol | 1.1.1.100 | C1Y58_RS21675 or C1Y58_RS22410 or C1Y58_RS19430 or C1Y58_RS06460 or C1Y58_RS14780 or C1Y58_RS11865 or C1Y58_RS07915 or C1Y58_RS03350 | -
3-methylbutanoyl-ACPmalonyl-[acyl-carrier-protein] C-acyltransferase (decarboxylating) | 3-methylbutanoyl-ACP,isovaleryl-ACP + H+ + Malonyl-[acyl-carrier protein] → 5-methyl-3-oxo-hexanoyl-ACP + acyl carrier protein + CO2 | cytosol | 2.3.1.41 | C1Y58_RS21680 and C1Y58_RS21655 | -
5-methyl-3-oxo-hexanoyl-ACPNADP+ oxidoreductase | 5-methyl-3-oxo-hexanoyl-ACP + H+ + NADPH ⇌ 5-methyl-3-hydroxy-hexanoyl-ACP + NADP+ | cytosol | 1.1.1.100 | C1Y58_RS21675 or C1Y58_RS22410 or C1Y58_RS06460 or C1Y58_RS19430 or C1Y58_RS11865 or C1Y58_RS14780 or C1Y58_RS07915 or C1Y58_RS03350 | -
5-methyl-3-hydroxy-hexanoyl-ACP hydro-lyase | 5-methyl-3-hydroxy-hexanoyl-ACP → 5-methyl-trans-hex-2-enoyl-ACP + H2O | cytosol | 4.2.1.59 | - | -
5-methyl-trans-hex-2-enoyl-ACPNAD+ oxidoreductase (A-specific) | 5-methyl-trans-hex-2-enoyl-ACP + H+ + NADH → 5-methyl-hexanoyl-ACP + NAD+ | cytosol | 1.3.1.9 | C1Y58_RS01635 | -
5-methyl-hexanoyl-ACPmalonyl-[acyl-carrier-protein] C-acyltransferase (decarboxylating) | 5-methyl-hexanoyl-ACP + H+ + Malonyl-[acyl-carrier protein] → 7-methyl-3-oxo-octanoyl-ACP + acyl carrier protein + CO2 | cytosol | 2.3.1.41 | C1Y58_RS21655 and C1Y58_RS21680 | -
7-methyl-3-oxo-octanoyl-ACPNADP+ oxidoreductase | 7-methyl-3-oxo-octanoyl-ACP + H+ + NADPH ⇌ 7-methyl-3-hydroxy-octanoyl-ACP + NADP+ | cytosol | 1.1.1.100 | C1Y58_RS07915 or C1Y58_RS03350 or C1Y58_RS11865 or C1Y58_RS14780 or C1Y58_RS06460 or C1Y58_RS19430 or C1Y58_RS22410 or C1Y58_RS21675 | -
7-methyl-3-hydroxy-octanoyl-ACP hydro-lyase | 7-methyl-3-hydroxy-octanoyl-ACP → 7-methyl-trans-oct-2-enoyl-ACP + H2O | cytosol | 4.2.1.59 | - | -
7-methyl-trans-oct-2-enoyl-ACPNAD+ oxidoreductase (A-specific) | 7-methyl-trans-oct-2-enoyl-ACP + H+ + NADH → 7-methyl-octanoyl-ACP + NAD+ | cytosol | 1.3.1.9 | C1Y58_RS01635 | -
7-methyl-octanoyl-ACPmalonyl-[acyl-carrier-protein] C-acyltransferase (decarboxylating) | 7-methyl-octanoyl-ACP + H+ + Malonyl-[acyl-carrier protein] → 9-methyl-3-oxo-decanoyl-ACP + acyl carrier protein + CO2 | cytosol | 2.3.1.41 | C1Y58_RS21680 and C1Y58_RS21655 | -
9-methyl-3-oxo-decanoyl-ACPNADP+ oxidoreductase | 9-methyl-3-oxo-decanoyl-ACP + H+ + NADPH ⇌ 9-methyl-3-hydroxy-decanoyl-ACP + NADP+ | cytosol | 1.1.1.100 | C1Y58_RS06460 or C1Y58_RS19430 or C1Y58_RS11865 or C1Y58_RS14780 or C1Y58_RS03350 or C1Y58_RS07915 or C1Y58_RS21675 or C1Y58_RS22410 | -
9-methyl-3-hydroxy-decanoyl-ACP hydro-lyase | 9-methyl-3-hydroxy-decanoyl-ACP → 9-methyl-trans-dec-2-enoyl-ACP + H2O | cytosol | 4.2.1.59 | - | -
9-methyl-trans-dec-2-enoyl-ACPNAD+ oxidoreductase (A-specific) | 9-methyl-trans-dec-2-enoyl-ACP + H+ + NADH → 9-methyl-decanoyl-ACP + NAD+ | cytosol | 1.3.1.9 | C1Y58_RS01635 | -
9-methyl-decanoyl-ACPmalonyl-[acyl-carrier-protein] C-acyltransferase (decarboxylating) | 9-methyl-decanoyl-ACP + H+ + Malonyl-[acyl-carrier protein] → 11-methyl-3-oxo-dodecanoyl-ACP + acyl carrier protein + CO2 | cytosol | 2.3.1.41 | C1Y58_RS21680 and C1Y58_RS21655 | -
11-methyl-3-oxo-dodecanoyl-ACPNADP+ oxidoreductase | 11-methyl-3-oxo-dodecanoyl-ACP + H+ + NADPH ⇌ 11-methyl-3-hydroxy-dodecanoyl-ACP + NADP+ | cytosol | 1.1.1.100 | C1Y58_RS22410 or C1Y58_RS21675 or C1Y58_RS03350 or C1Y58_RS07915 or C1Y58_RS14780 or C1Y58_RS11865 or C1Y58_RS19430 or C1Y58_RS06460 | -
11-methyl-3-hydroxy-dodecanoyl-ACP hydro-lyase | 11-methyl-3-hydroxy-dodecanoyl-ACP → 11-methyl-trans-dodec-2-enoyl-ACP + H2O | cytosol | 4.2.1.59 | - | -
11-methyl-trans-dodec-2-enoyl-ACPNAD+ oxidoreductase (A-specific) | 11-methyl-trans-dodec-2-enoyl-ACP + H+ + NADH → 11-methyl-dodecanoyl-ACP + NAD+ | cytosol | 1.3.1.9 | C1Y58_RS01635 | -
11-methyl-dodecanoyl-ACPmalonyl-[acyl-carrier-protein] C-acyltransferase (decarboxylating) | 11-methyl-dodecanoyl-ACP + H+ + Malonyl-[acyl-carrier protein] → 13-methyl-3-oxo-tetra-decanoyl-ACP + acyl carrier protein + CO2 | cytosol | 2.3.1.41 | C1Y58_RS21655 and C1Y58_RS21680 | -
13-methyl-3-oxo-tetra-decanoyl-ACPNADP+ oxidoreductase | 13-methyl-3-oxo-tetra-decanoyl-ACP + H+ + NADPH ⇌ 13-methyl-3-hydroxy-tetra-decanoyl-ACP + NADP+ | cytosol | 1.1.1.100 | C1Y58_RS11865 or C1Y58_RS14780 or C1Y58_RS06460 or C1Y58_RS19430 or C1Y58_RS07915 or C1Y58_RS03350 or C1Y58_RS21675 or C1Y58_RS22410 | -
13-methyl-3-hydroxy-tetra-decanoyl-ACP hydro-lyase | 13-methyl-3-hydroxy-tetra-decanoyl-ACP → 13-methyl-trans-tetra-dec-2-enoyl-ACP + H2O | cytosol | 4.2.1.59 | - | -
13-methyl-trans-tetra-dec-2-enoyl-ACPNAD+ oxidoreductase (A-specific) | 13-methyl-trans-tetra-dec-2-enoyl-ACP + H+ + NADH → 13-methyl-tetra-decanoyl-ACP + NAD+ | cytosol | 1.3.1.9 | C1Y58_RS01635 | -
13-methyl-tetra-decanoyl-ACPmalonyl-[acyl-carrier-protein] C-acyltransferase (decarboxylating) | 13-methyl-tetra-decanoyl-ACP + H+ + Malonyl-[acyl-carrier protein] → 15-methyl-3-oxo-hexa-decanoyl-ACP + acyl carrier protein + CO2 | cytosol | 2.3.1.41 | C1Y58_RS21655 and C1Y58_RS21680 | -
15-methyl-3-oxo-hexa-decanoyl-ACPNADP+ oxidoreductase | 15-methyl-3-oxo-hexa-decanoyl-ACP + H+ + NADPH ⇌ 15-methyl-3-hydroxy-hexa-decanoyl-ACP + NADP+ | cytosol | 1.1.1.100 | C1Y58_RS03350 or C1Y58_RS07915 or C1Y58_RS06460 or C1Y58_RS19430 or C1Y58_RS11865 or C1Y58_RS14780 or C1Y58_RS22410 or C1Y58_RS21675 | -
15-methyl-3-hydroxy-hexa-decanoyl-ACP hydro-lyase | 15-methyl-3-hydroxy-hexa-decanoyl-ACP → 15-methyl-trans-hexa-dec-2-enoyl-ACP + H2O | cytosol | 4.2.1.59 | - | -
15-methyl-trans-hexa-dec-2-enoyl-ACPNAD+ oxidoreductase (A-specific) | 15-methyl-trans-hexa-dec-2-enoyl-ACP + H+ + NADH → 15-methyl-hexa-decanoyl-ACP + NAD+ | cytosol | 1.3.1.9 | C1Y58_RS01635 | -
4-methyl-3-oxo-hexanoyl-ACPmalonyl-[acyl-carrier-protein] C-acyltransferase (decarboxylating) | 2-methylbutanoyl-ACP,2-methylbutyryl-ACP + H+ + Malonyl-[acyl-carrier protein] → 4-methyl-3-oxo-hexanoyl-ACP + acyl carrier protein + CO2 | cytosol | 2.3.1.41 | C1Y58_RS21680 and C1Y58_RS21655 | -
4-methyl-3-oxo-hexanoyl-ACPNADP+ oxidoreductase | 4-methyl-3-oxo-hexanoyl-ACP + H+ + NADPH ⇌ 4-methyl-3-hydroxy-hexanoyl-ACP + NADP+ | cytosol | 1.1.1.100 | C1Y58_RS19430 or C1Y58_RS06460 or C1Y58_RS14780 or C1Y58_RS11865 or C1Y58_RS07915 or C1Y58_RS03350 or C1Y58_RS21675 or C1Y58_RS22410 | -
4-methyl-3-hydroxy-hexanoyl-ACP hydro-lyase | 4-methyl-3-hydroxy-hexanoyl-ACP → 4-methyl-trans-hex-2-enoyl-ACP + H2O | cytosol | 4.2.1.59 | - | -
4-methyl-trans-hex-2-enoyl-ACPNAD+ oxidoreductase (A-specific) | 4-methyl-trans-hex-2-enoyl-ACP + H+ + NADH → 4-methyl-hexanoyl-ACP + NAD+ | cytosol | 1.3.1.9 | C1Y58_RS01635 | -
4-methyl-hexanoyl-ACPmalonyl-[acyl-carrier-protein] C-acyltransferase (decarboxylating) | 4-methyl-hexanoyl-ACP + H+ + Malonyl-[acyl-carrier protein] → 6-methyl-3-oxo-octanoyl-ACP + acyl carrier protein + CO2 | cytosol | 2.3.1.41 | C1Y58_RS21655 and C1Y58_RS21680 | -
6-methyl-3-oxo-octanoyl-ACPNADP+ oxidoreductase | 6-methyl-3-oxo-octanoyl-ACP + H+ + NADPH ⇌ 6-methyl-3-hydroxy-octanoyl-ACP + NADP+ | cytosol | 1.1.1.100 | C1Y58_RS21675 or C1Y58_RS22410 or C1Y58_RS06460 or C1Y58_RS19430 or C1Y58_RS11865 or C1Y58_RS14780 or C1Y58_RS03350 or C1Y58_RS07915 | -
6-methyl-3-hydroxy-octanoyl-ACP hydro-lyase | 6-methyl-3-hydroxy-octanoyl-ACP → 6-methyl-trans-oct-2-enoyl-ACP + H2O | cytosol | 4.2.1.59 | - | -
6-methyl-trans-oct-2-enoyl-ACPNAD+ oxidoreductase (A-specific) | 6-methyl-trans-oct-2-enoyl-ACP + H+ + NADH → 6-methyl-octanoyl-ACP + NAD+ | cytosol | 1.3.1.9 | C1Y58_RS01635 | -
6-methyl-octanoyl-ACPmalonyl-[acyl-carrier-protein] C-acyltransferase (decarboxylating) | 6-methyl-octanoyl-ACP + H+ + Malonyl-[acyl-carrier protein] → 8-methyl-3-oxo-decanoyl-ACP + acyl carrier protein + CO2 | cytosol | 2.3.1.41 | C1Y58_RS21680 and C1Y58_RS21655 | -
8-methyl-3-oxo-decanoyl-ACPNADP+ oxidoreductase | 8-methyl-3-oxo-decanoyl-ACP + H+ + NADPH ⇌ 8-methyl-3-hydroxy-decanoyl-ACP + NADP+ | cytosol | 1.1.1.100 | C1Y58_RS03350 or C1Y58_RS07915 or C1Y58_RS06460 or C1Y58_RS19430 or C1Y58_RS11865 or C1Y58_RS14780 or C1Y58_RS22410 or C1Y58_RS21675 | -
8-methyl-3-hydroxy-decanoyl-ACP hydro-lyase | 8-methyl-3-hydroxy-decanoyl-ACP → 8-methyl-trans-dec-2-enoyl-ACP + H2O | cytosol | 4.2.1.59 | - | -
8-methyl-trans-dec-2-enoyl-ACPNAD+ oxidoreductase (A-specific) | 8-methyl-trans-dec-2-enoyl-ACP + H+ + NADH → 8-methyl-decanoyl-ACP + NAD+ | cytosol | 1.3.1.9 | C1Y58_RS01635 | -
8-methyl-decanoyl-ACPmalonyl-[acyl-carrier-protein] C-acyltransferase (decarboxylating) | 8-methyl-decanoyl-ACP + H+ + Malonyl-[acyl-carrier protein] → 10-methyl-3-oxo-dodecanoyl-ACP + acyl carrier protein + CO2 | cytosol | 2.3.1.41 | C1Y58_RS21655 and C1Y58_RS21680 | -
10-methyl-3-oxo-dodecanoyl-ACPNADP+ oxidoreductase | 10-methyl-3-oxo-dodecanoyl-ACP + H+ + NADPH ⇌ 10-methyl-3-hydroxy-dodecanoyl-ACP + NADP+ | cytosol | 1.1.1.100 | C1Y58_RS03350 or C1Y58_RS07915 or C1Y58_RS06460 or C1Y58_RS19430 or C1Y58_RS11865 or C1Y58_RS14780 or C1Y58_RS22410 or C1Y58_RS21675 | -
10-methyl-3-hydroxy-dodecanoyl-ACP hydro-lyase | 10-methyl-3-hydroxy-dodecanoyl-ACP → 10-methyl-trans-dodec-2-enoyl-ACP + H2O | cytosol | 4.2.1.59 | - | -
10-methyl-trans-dodec-2-enoyl-ACPNAD+ oxidoreductase (A-specific) | 10-methyl-trans-dodec-2-enoyl-ACP + H+ + NADH → 10-methyl-dodecanoyl-ACP + NAD+ | cytosol | 1.3.1.9 | C1Y58_RS01635 | -
10-methyl-dodecanoyl-ACPmalonyl-[acyl-carrier-protein] C-acyltransferase (decarboxylating) | 10-methyl-dodecanoyl-ACP + H+ + Malonyl-[acyl-carrier protein] → 12-methyl-3-oxo-tetra-decanoyl-ACP + acyl carrier protein + CO2 | cytosol | 2.3.1.41 | C1Y58_RS21655 and C1Y58_RS21680 | -
12-methyl-3-oxo-tetra-decanoyl-ACPNADP+ oxidoreductase | 12-methyl-3-oxo-tetra-decanoyl-ACP + H+ + NADPH ⇌ 12-methyl-3-hydroxy-tetra-decanoyl-ACP + NADP+ | cytosol | 1.1.1.100 | C1Y58_RS22410 or C1Y58_RS21675 or C1Y58_RS07915 or C1Y58_RS03350 or C1Y58_RS11865 or C1Y58_RS14780 or C1Y58_RS06460 or C1Y58_RS19430 | -
12-methyl-3-hydroxy-tetra-decanoyl-ACP hydro-lyase | 12-methyl-3-hydroxy-tetra-decanoyl-ACP → 12-methyl-trans-tetra-dec-2-enoyl-ACP + H2O | cytosol | 4.2.1.59 | - | -
12-methyl-trans-tetra-dec-2-enoyl-ACPNAD+ oxidoreductase (A-specific) | 12-methyl-trans-tetra-dec-2-enoyl-ACP + H+ + NADH → 12-methyl-tetra-decanoyl-ACP + NAD+ | cytosol | 1.3.1.9 | C1Y58_RS01635 | -
12-methyl-tetra-decanoyl-ACPmalonyl-[acyl-carrier-protein] C-acyltransferase (decarboxylating) | 12-methyl-tetra-decanoyl-ACP + H+ + Malonyl-[acyl-carrier protein] → 14-methyl-3-oxo-hexa-decanoyl-ACP + acyl carrier protein + CO2 | cytosol | 2.3.1.41 | C1Y58_RS21655 and C1Y58_RS21680 | -
14-methyl-3-oxo-hexa-decanoyl-ACPNADP+ oxidoreductase | 14-methyl-3-oxo-hexa-decanoyl-ACP + H+ + NADPH ⇌ 14-methyl-3-hydroxy-hexa-decanoyl-ACP + NADP+ | cytosol | 1.1.1.100 | C1Y58_RS03350 or C1Y58_RS07915 or C1Y58_RS06460 or C1Y58_RS19430 or C1Y58_RS11865 or C1Y58_RS14780 or C1Y58_RS22410 or C1Y58_RS21675 | -
14-methyl-3-hydroxy-hexa-decanoyl-ACP hydro-lyase | 14-methyl-3-hydroxy-hexa-decanoyl-ACP → 14-methyl-trans-hexa-dec-2-enoyl-ACP + H2O | cytosol | 4.2.1.59 | - | -
14-methyl-trans-hexa-dec-2-enoyl-ACPNAD+ oxidoreductase (A-specific) | 14-methyl-trans-hexa-dec-2-enoyl-ACP + H+ + NADH → 14-methyl-hexa-decanoyl-ACP + NAD+ | cytosol | 1.3.1.9 | C1Y58_RS01635 | -
enoyl-[acyl-carrier-protein] reductase (NADH) (n-C10:0) | H+ + NADH + trans-Dec-2-enoyl-[acyl-carrier protein] → Decanoyl-ACP (n-C10:0ACP) + NAD+ | cytosol | 1.3.1.9 | C1Y58_RS01635 | -
3-oxoacyl-[acyl-carrier-protein] synthase (n-C12:0) | Decanoyl-ACP (n-C10:0ACP) + H+ + Malonyl-[acyl-carrier protein] → 3-Oxododecanoyl-[acyl-carrier protein] + acyl carrier protein + CO2 | cytosol | 2.3.1.41 | C1Y58_RS21680 and C1Y58_RS21655 | -
3-oxoacyl-[acyl-carrier-protein] reductase (n-C12:0) | 3-Oxododecanoyl-[acyl-carrier protein] + H+ + NADPH ⇌ (R)-3-Hydroxydodecanoyl-[acyl-carrier protein] + NADP+ | cytosol | 1.1.1.100 | C1Y58_RS21675 or C1Y58_RS22410 or C1Y58_RS11865 or C1Y58_RS14780 or C1Y58_RS06460 or C1Y58_RS19430 or C1Y58_RS07915 or C1Y58_RS03350 | -
10-methyl-trans-undec-2-enoyl-ACPNAD+ oxidoreductase (A-specific) | 10-methyl-trans-undec-2-enoyl-ACP + H+ + NADH → 10-methyl-undecanoyl-ACP + NAD+ | cytosol | 1.3.1.9 | C1Y58_RS01635 | -
10-methyl-undecanoyl-ACPmalonyl-[acyl-carrier-protein] C-acyltransferase (decarboxylating) | 10-methyl-undecanoyl-ACP + H+ + Malonyl-[acyl-carrier protein] → 12-methyl-3-oxo-tridecanoyl-ACP + acyl carrier protein + CO2 | cytosol | 2.3.1.41 | C1Y58_RS21680 and C1Y58_RS21655 | -
12-methyl-3-oxo-tridecanoyl-ACPNADP+ oxidoreductase | 12-methyl-3-oxo-tridecanoyl-ACP + H+ + NADPH ⇌ 12-methyl-3-hydroxy-tridecanoyl-ACP + NADP+ | cytosol | 1.1.1.100 | C1Y58_RS21675 or C1Y58_RS22410 or C1Y58_RS14780 or C1Y58_RS11865 or C1Y58_RS19430 or C1Y58_RS06460 or C1Y58_RS07915 or C1Y58_RS03350 | -
enoyl-[acyl-carrier-protein] reductase (NADH) (n-C12:0) | H+ + NADH + trans-Dodec-2-enoyl-[acyl-carrier protein] → Dodecanoyl-ACP (n-C12:0ACP) + NAD+ | cytosol | 1.3.1.9 | C1Y58_RS01635 | -
3-oxoacyl-[acyl-carrier-protein] synthase (n-C14:0) | Dodecanoyl-ACP (n-C12:0ACP) + H+ + Malonyl-[acyl-carrier protein] → 3-Oxotetradecanoyl-[acyl-carrier protein] + acyl carrier protein + CO2 | cytosol | 2.3.1.41 | C1Y58_RS21680 and C1Y58_RS21655 | -
3-oxoacyl-[acyl-carrier-protein] reductase (n-C14:0) | 3-Oxotetradecanoyl-[acyl-carrier protein] + H+ + NADPH ⇌ (R)-3-Hydroxytetradecanoyl-[acyl-carrier protein] + NADP+ | cytosol | 1.1.1.100 | C1Y58_RS21675 or C1Y58_RS22410 or C1Y58_RS14780 or C1Y58_RS11865 or C1Y58_RS19430 or C1Y58_RS06460 or C1Y58_RS03350 or C1Y58_RS07915 | -
12-methyl-trans-tridec-2-enoyl-ACPNAD+ oxidoreductase (A-specific) | 12-methyl-trans-tridec-2-enoyl-ACP + H+ + NADH → 12-methyl-tridecanoyl-ACP + NAD+ | cytosol | 1.3.1.9 | C1Y58_RS01635 | -
12-methyl-tridecanoyl-ACPmalonyl-[acyl-carrier-protein] C-acyltransferase (decarboxylating) | 12-methyl-tridecanoyl-ACP + H+ + Malonyl-[acyl-carrier protein] → 14-methyl-3-oxo-pentadecanoyl-ACP + acyl carrier protein + CO2 | cytosol | 2.3.1.41 | C1Y58_RS21680 and C1Y58_RS21655 | -
14-methyl-3-oxo-pentadecanoyl-ACPNADP+ oxidoreductase | 14-methyl-3-oxo-pentadecanoyl-ACP + H+ + NADPH ⇌ 14-methyl-3-hydroxy-pentadecanoyl-ACP + NADP+ | cytosol | 1.1.1.100 | C1Y58_RS11865 or C1Y58_RS14780 or C1Y58_RS06460 or C1Y58_RS19430 or C1Y58_RS07915 or C1Y58_RS03350 or C1Y58_RS21675 or C1Y58_RS22410 | -
enoyl-[acyl-carrier-protein] reductase (NADH) (n-C14:0) | H+ + NADH + trans-Tetradec-2-enoyl-[acyl-carrier protein] → Myristoyl-ACP (n-C14:0ACP) + NAD+ | cytosol | 1.3.1.9 | C1Y58_RS01635 | -
3-oxoacyl-[acyl-carrier-protein] synthase (n-C16:0) | H+ + Malonyl-[acyl-carrier protein] + Myristoyl-ACP (n-C14:0ACP) → 3-Oxohexadecanoyl-[acyl-carrier protein] + acyl carrier protein + CO2 | cytosol | 2.3.1.41 | C1Y58_RS21655 and C1Y58_RS21680 | -
3-oxoacyl-[acyl-carrier-protein] reductase (n-C16:0) | 3-Oxohexadecanoyl-[acyl-carrier protein] + H+ + NADPH ⇌ R-3-hydroxypalmitoyl-[acyl-carrier protein] + NADP+ | cytosol | 1.1.1.100 | C1Y58_RS21675 or C1Y58_RS22410 or C1Y58_RS11865 or C1Y58_RS14780 or C1Y58_RS06460 or C1Y58_RS19430 or C1Y58_RS03350 or C1Y58_RS07915 | -
14-methyl-trans-pentadec-2-enoyl-ACPNAD+ oxidoreductase (A-specific) | 14-methyl-trans-pentadec-2-enoyl-ACP + H+ + NADH → 14-methyl-pentadecanoyl-ACP + NAD+ | cytosol | 1.3.1.9 | C1Y58_RS01635 | -
enoyl-[acyl-carrier-protein] reductase (NADH) (n-C16:0) | H+ + NADH + trans-Hexadec-2-enoyl-[acyl-carrier protein] → NAD+ + Palmitoyl-ACP (n-C16:0ACP) | cytosol | 1.3.1.9 | C1Y58_RS01635 | -
3-oxoacyl-[acyl-carrier-protein] synthase (n-C18:0) | H+ + Malonyl-[acyl-carrier protein] + Palmitoyl-ACP (n-C16:0ACP) → 3-Oxooctadecanoyl-[acyl-carrier protein] + acyl carrier protein + CO2 | cytosol | 2.3.1.41 | C1Y58_RS21655 and C1Y58_RS21680 | -
3-oxoacyl-[acyl-carrier-protein] reductase (n-C18:0) | 3-Oxooctadecanoyl-[acyl-carrier protein] + H+ + NADPH ⇌ (R)-3-Hydroxyoctadecanoyl-[acyl-carrier protein] + NADP+ | cytosol | 1.1.1.100 | C1Y58_RS22410 or C1Y58_RS21675 or C1Y58_RS03350 or C1Y58_RS07915 or C1Y58_RS14780 or C1Y58_RS11865 or C1Y58_RS19430 or C1Y58_RS06460 | -
enoyl-[acyl-carrier-protein] reductase (NADH) (n-C18:0) | H+ + NADH + trans-octadec-2-enoyl-[acyl-carrier protein] → NAD+ + Octadecanoyl-ACP (n-C18:0ACP) | cytosol | 1.3.1.9 | C1Y58_RS01635 | -
enoyl-[acyl-carrier-protein] reductase (NADH) (n-C4:0) | But-2-enoyl-[acyl-carrier protein] + H+ + NADH → Butyryl-ACP (n-C4:0ACP) + NAD+ | cytosol | 1.3.1.9 | C1Y58_RS01635 | -
3-oxoacyl-[acyl-carrier-protein] synthase (n-C6:0) | Butyryl-ACP (n-C4:0ACP) + H+ + Malonyl-[acyl-carrier protein] → 3-Oxohexanoyl-[acyl-carrier protein] + acyl carrier protein + CO2 | cytosol | 2.3.1.41 | C1Y58_RS21680 and C1Y58_RS21655 | -
3-oxoacyl-[acyl-carrier-protein] reductase (n-C6:0) | 3-Oxohexanoyl-[acyl-carrier protein] + H+ + NADPH ⇌ (R)-3-Hydroxyhexanoyl-[acyl-carrier protein] + NADP+ | cytosol | 1.1.1.100 | C1Y58_RS07915 or C1Y58_RS03350 or C1Y58_RS14780 or C1Y58_RS11865 or C1Y58_RS19430 or C1Y58_RS06460 or C1Y58_RS22410 or C1Y58_RS21675 | -
4-methyl-trans-pent-2-enoyl-ACPNAD+ oxidoreductase (A-specific) | 4-methyl-trans-pent-2-enoyl-ACP + H+ + NADH → 4-methyl-pentanoyl-ACP + NAD+ | cytosol | 1.3.1.9 | C1Y58_RS01635 | -
4-methyl-pentanoyl-ACPmalonyl-[acyl-carrier-protein] C-acyltransferase (decarboxylating) | 4-methyl-pentanoyl-ACP + H+ + Malonyl-[acyl-carrier protein] → 6-methyl-3-oxo-heptanoyl-ACP + acyl carrier protein + CO2 | cytosol | 2.3.1.41 | C1Y58_RS21680 and C1Y58_RS21655 | -
6-methyl-3-oxo-heptanoyl-ACPNADP+ oxidoreductase | 6-methyl-3-oxo-heptanoyl-ACP + H+ + NADPH ⇌ 6-methyl-3-hydroxy-heptanoyl-ACP + NADP+ | cytosol | 1.1.1.100 | C1Y58_RS21675 or C1Y58_RS22410 or C1Y58_RS06460 or C1Y58_RS19430 or C1Y58_RS11865 or C1Y58_RS14780 or C1Y58_RS07915 or C1Y58_RS03350 | -
enoyl-[acyl-carrier-protein] reductase (NADH) (n-C6:0) | H+ + NADH + trans-Hex-2-enoyl-[acyl-carrier protein] → Hexanoyl-ACP (n-C6:0ACP) + NAD+ | cytosol | 1.3.1.9 | C1Y58_RS01635 | -
3-oxoacyl-[acyl-carrier-protein] synthase (n-C8:0) | H+ + Hexanoyl-ACP (n-C6:0ACP) + Malonyl-[acyl-carrier protein] → 3-Oxooctanoyl-[acyl-carrier protein] + acyl carrier protein + CO2 | cytosol | 2.3.1.41 | C1Y58_RS21680 and C1Y58_RS21655 | -
3-oxoacyl-[acyl-carrier-protein] reductase (n-C8:0) | 3-Oxooctanoyl-[acyl-carrier protein] + H+ + NADPH ⇌ (R)-3-Hydroxyoctanoyl-[acyl-carrier protein] + NADP+ | cytosol | 1.1.1.100 | C1Y58_RS07915 or C1Y58_RS03350 or C1Y58_RS11865 or C1Y58_RS14780 or C1Y58_RS06460 or C1Y58_RS19430 or C1Y58_RS22410 or C1Y58_RS21675 | -
6-methyl-trans-hept-2-enoyl-ACPNAD+ oxidoreductase (A-specific) | 6-methyl-trans-hept-2-enoyl-ACP + H+ + NADH → 6-methyl-heptanoyl-ACP + NAD+ | cytosol | 1.3.1.9 | C1Y58_RS01635 | -
6-methyl-heptanoyl-ACPmalonyl-[acyl-carrier-protein] C-acyltransferase (decarboxylating) | 6-methyl-heptanoyl-ACP + H+ + Malonyl-[acyl-carrier protein] → 8-methyl-3-oxo-nonanoyl-ACP + acyl carrier protein + CO2 | cytosol | 2.3.1.41 | C1Y58_RS21680 and C1Y58_RS21655 | -
8-methyl-3-oxo-nonanoyl-ACPNADP+ oxidoreductase | 8-methyl-3-oxo-nonanoyl-ACP + H+ + NADPH ⇌ 8-methyl-3-hydroxy-nonanoyl-ACP + NADP+ | cytosol | 1.1.1.100 | C1Y58_RS14780 or C1Y58_RS11865 or C1Y58_RS19430 or C1Y58_RS06460 or C1Y58_RS07915 or C1Y58_RS03350 or C1Y58_RS21675 or C1Y58_RS22410 | -
enoyl-[acyl-carrier-protein] reductase (NADH) (n-C8:0) | H+ + NADH + trans-Oct-2-enoyl-[acyl-carrier protein] → NAD+ + Octanoyl-ACP (n-C8:0ACP) | cytosol | 1.3.1.9 | C1Y58_RS01635 | -
3-oxoacyl-[acyl-carrier-protein] synthase (n-C10:0) | H+ + Malonyl-[acyl-carrier protein] + Octanoyl-ACP (n-C8:0ACP) → 3-Oxodecanoyl-[acyl-carrier protein] + acyl carrier protein + CO2 | cytosol | 2.3.1.41 | C1Y58_RS21680 and C1Y58_RS21655 | -
3-oxoacyl-[acyl-carrier-protein] reductase (n-C10:0) | 3-Oxodecanoyl-[acyl-carrier protein] + H+ + NADPH ⇌ (R)-3-Hydroxydecanoyl-[acyl-carrier protein] + NADP+ | cytosol | 1.1.1.100 | C1Y58_RS07915 or C1Y58_RS03350 or C1Y58_RS19430 or C1Y58_RS06460 or C1Y58_RS14780 or C1Y58_RS11865 or C1Y58_RS22410 or C1Y58_RS21675 | -
8-methyl-trans-non-2-enoyl-ACPNAD+ oxidoreductase (A-specific) | 8-methyl-trans-non-2-enoyl-ACP + H+ + NADH → 8-methyl-nonanoyl-ACP + NAD+ | cytosol | 1.3.1.9 | C1Y58_RS01635 | -
8-methyl-nonanoyl-ACPmalonyl-[acyl-carrier-protein] C-acyltransferase (decarboxylating) | 8-methyl-nonanoyl-ACP + H+ + Malonyl-[acyl-carrier protein] → 10-methyl-3-oxo-undecanoyl-ACP + acyl carrier protein + CO2 | cytosol | 2.3.1.41 | C1Y58_RS21655 and C1Y58_RS21680 | -
10-methyl-3-oxo-undecanoyl-ACPNADP+ oxidoreductase | 10-methyl-3-oxo-undecanoyl-ACP + H+ + NADPH ⇌ 10-methyl-3-hydroxy-undecanoyl-ACP + NADP+ | cytosol | 1.1.1.100 | C1Y58_RS21675 or C1Y58_RS22410 or C1Y58_RS14780 or C1Y58_RS11865 or C1Y58_RS19430 or C1Y58_RS06460 or C1Y58_RS03350 or C1Y58_RS07915 | -
3-hydroxyacyl-CoA ((R)-3-hydroxybutanoyl-CoA) | (R)-3-hydroxybutanoyl-CoA(4-) ⇌ crotonoyl-CoA(4-) + H2O | cytosol | 4.2.1.55 | C1Y58_RS11870 | -
3-hydroxyacyl-CoA dehydratase (3-hydroxybutanoyl-CoA) | (S)-3-hydroxybutanoyl-CoA(4-) ⇌ crotonoyl-CoA(4-) + H2O | cytosol | 4.2.1.17 | - | -
3-hydroxyacyl-CoA dehydrogenase (acetoacetyl-CoA) | Acetoacetyl-CoA + H+ + NADH ⇌ (S)-3-hydroxybutanoyl-CoA(4-) + NAD+ | cytosol | 1.1.1.35 | - | -
beta-ketoacyl-ACP synthase | Acetyl-ACP + H+ + Malonyl-[acyl-carrier protein] → acyl carrier protein + Acetoacetyl-ACP + CO2 | cytosol | 2.3.1.41 | C1Y58_RS21680 and C1Y58_RS21655 | -
3-oxoacyl-[acyl-carrier-protein] reductase (n-C4:0) | Acetoacetyl-ACP + H+ + NADPH ⇌ (3R)-3-Hydroxyacyl-[acyl-carrier protein] + NADP+ | cytosol | 1.1.1.100 | C1Y58_RS22410 or C1Y58_RS21675 or C1Y58_RS03350 or C1Y58_RS07915 or C1Y58_RS14780 or C1Y58_RS11865 or C1Y58_RS19430 or C1Y58_RS06460 | -

Genes: C1Y58_RS07915, C1Y58_RS03350, C1Y58_RS19430, C1Y58_RS06460, C1Y58_RS14780, C1Y58_RS11865, C1Y58_RS22410, C1Y58_RS21675, C1Y58_RS21680, C1Y58_RS21655, C1Y58_RS01635, C1Y58_RS11870